Alcanivorax-pacificus (paromita98/RECONSTRUCTION-OF-GENOME-SCALE-METABOLIC-MODEL): (-)-dehydrodiconiferyl alcohol degradation
Organism: Isoalcanivorax pacificus
5 reactions and 10 genes.

reaction | equation | compartment | EC | gene rule | PMID
Benzaldehyde:NAD+ oxidoreductase | H2O + NAD + Benzaldehyde ⇌ 2 H+ + NADH + Benzoate | cytosol | 1.2.1.29 | NZ_CP004387_1_1313383_1312004 or NZ_CP004387_1_1556280_1557737 or NZ_CP004387_1_2756613_2758019 or NZ_CP004387_1_773321_771885 | -
Gentisate aldehyde:NAD+ oxidoreductase | H2O + NAD + Gentisate aldehyde ⇌ 2 H+ + NADH + Gentisate | cytosol | 1.2.1.29 | NZ_CP004387_1_1313263_1312028 or NZ_CP004387_1_1556280_1557737 or NZ_CP004387_1_773321_771885 | -
4-Hydroxyphenylacetaldehyde:NAD+ oxidoreductase | H2O + NAD + 4-Hydroxyphenylacetaldehyde ⇌ 2 H+ + NADH + 4-Hydroxyphenylacetate | cytosol | 1.2.1.5 | NZ_CP004387_1_1313263_1312028 or NZ_CP004387_1_1556280_1557737 or NZ_CP004387_1_773351_771888 | -
3,4-Dihydroxyphenylacetaldehyde:NAD+ oxidoreductase | H2O + NAD + Protocatechuatealdehyde ⇌ 2 H+ + NADH + Homoprotocatechuate | cytosol | 1.2.1.5 | NZ_CP004387_1_122227_120842 or NZ_CP004387_1_1313440_1312046 or NZ_CP004387_1_1556280_1557737 or NZ_CP004387_1_1605592_1607118 or NZ_CP004387_1_2084304_2082997 or NZ_CP004387_1_773321_771885 | -
p-cumic aldehyde:NAD+ oxidoreductase | H2O + NAD + Cuminaldehyde ⇌ 2 H+ + NADH + p-Cumate | cytosol | 1.2.1.29 | NZ_CP004387_1_1313263_1312028 or NZ_CP004387_1_1556280_1557737 or NZ_CP004387_1_773321_771885 | -

Genes: NZ_CP004387_1_1313383_1312004, NZ_CP004387_1_1556280_1557737, NZ_CP004387_1_2756613_2758019, NZ_CP004387_1_773321_771885, NZ_CP004387_1_1313263_1312028, NZ_CP004387_1_773351_771888, NZ_CP004387_1_122227_120842, NZ_CP004387_1_1313440_1312046, NZ_CP004387_1_1605592_1607118, NZ_CP004387_1_2084304_2082997